Path2Models BMID000000142592: genome-scale metabolic model of Leuconostoc carnosum (strain JB16)
Generated automatically from KEGG and MetaCyc with the SuBliMinaL Toolbox for the Path2Models project (PMID 24180668). The file also holds 651 placeholder transport steps without genes, one for each metabolite, which are not listed.

The model has 605 reactions, 1245 metabolites and 368 genes. Metabolites by compartment: intracellular 607, extracellular 605, biomass 33.
The model assigns no subsystems; reactions are grouped by the KEGG pathway of their KEGG reaction, so a group may be only a fragment of its pathway. Arrows are two-way because the pipeline did not curate directions.

Subsystems (reactions, genes):
- Purine metabolism: 68, 55
- Pyrimidine metabolism: 63, 45
- Fatty acid biosynthesis: 42, 14
- Glycolysis / Gluconeogenesis: 33, 27
- Phenylalanine, tyrosine and tryptophan biosynthesis: 26, 16
- Pyruvate metabolism: 25, 26
- Valine, leucine and isoleucine biosynthesis: 24, 11
- Aminoacyl-tRNA biosynthesis: 24, 25
- One carbon pool by folate: 23, 12
- Cysteine and methionine metabolism: 23, 15
- Arginine and proline metabolism: 21, 12
- Amino sugar and nucleotide sugar metabolism: 20, 20
- Alanine, aspartate and glutamate metabolism: 18, 18
- Glycine, serine and threonine metabolism: 17, 20
- Pantothenate and CoA biosynthesis: 15, 13
- Peptidoglycan biosynthesis: 15, 12
- Pentose phosphate pathway: 14, 16
- Lysine biosynthesis: 14, 15
- Starch and sucrose metabolism: 13, 14
- Ubiquinone and other terpenoid-quinone biosynthesis: 13, 9
- Glycerophospholipid metabolism: 13, 11
- Citrate cycle (TCA cycle): 12, 8
- Methane metabolism: 12, 20
- Butanoate metabolism: 12, 13
- Terpenoid backbone biosynthesis: 12, 9
- Galactose metabolism: 11, 14
- Valine, leucine and isoleucine degradation: 11, 6
- Reactions with no subsystem: 11, 18
- Carbon fixation pathways in prokaryotes: 11, 18
- Carbon fixation in photosynthetic organisms: 10, 9
- Histidine metabolism: 10, 10
- Folate biosynthesis: 9, 3
- Thiamine metabolism: 9, 10
- Nicotinate and nicotinamide metabolism: 9, 6
- Tyrosine metabolism: 8, 5
- Vitamin B6 metabolism: 8, 3
- Biotin metabolism: 8, 7
- Glutathione metabolism: 7, 8
- Selenocompound metabolism: 7, 8
- Propanoate metabolism: 6, 9
- Fructose and mannose metabolism: 5, 8
- Pentose and glucuronate interconversions: 5, 5
- Ascorbate and aldarate metabolism: 5, 7
- Biosynthesis of unsaturated fatty acids: 5, 7
- C5-Branched dibasic acid metabolism: 5, 7
- Phenylalanine metabolism: 5, 2
- Glycerolipid metabolism: 5, 5
- Inositol phosphate metabolism: 4, 2
- D-Glutamine and D-glutamate metabolism: 4, 4
- Cyanoamino acid metabolism: 3, 2
- Glyoxylate and dicarboxylate metabolism: 3, 2
- Sulfur metabolism: 3, 3
- Glucosinolate biosynthesis: 3, 1
- D-Alanine metabolism: 3, 5
- Streptomycin biosynthesis: 3, 3
- Nitrotoluene degradation: 3, 1
- Riboflavin metabolism: 3, 1
- Nitrogen metabolism: 2, 2
- Novobiocin biosynthesis: 2, 2
- Isoquinoline alkaloid biosynthesis: 2, 1
- Benzoate degradation: 2, 2
- Dioxin degradation: 2, 2
- Xylene degradation: 2, 2
- Tropane, piperidine and pyridine alkaloid biosynthesis: 2, 1
- Taurine and hypotaurine metabolism: 2, 3
- Arachidonic acid metabolism: 2, 1
- Chloroalkane and chloroalkene degradation: 2, 2
- Naphthalene degradation: 2, 2
- beta-Alanine metabolism: 2, 1
- Lipoic acid metabolism: 2, 1
- Retinol metabolism: 2, 1
- Biosynthesis of siderophore group nonribosomal peptides: 1, 1
- Synthesis and degradation of ketone bodies: 1, 1
- Lysine degradation: 1, 1
- Benzoxazinoid biosynthesis: 1, 1
- Butirosin and neomycin biosynthesis: 1, 1
- Tetracycline biosynthesis: 1, 4
- Aflatoxin biosynthesis: 1, 4
- Porphyrin and chlorophyll metabolism: 1, 1
- Zeatin biosynthesis: 1, 1
- Biosynthesis of ansamycins: 1, 1
- Aminobenzoate degradation: 1, 1

Biomass reaction BIOMASS_REACTION: glycine + L-tyrosine zwitterion + L-aspartate(1-) + L-lysinium(1+) + L-threonine zwitterion + L-isoleucine zwitterion + L-leucine zwitterion + L-valine zwitterion + L-argininium(1+) + L-asparagine zwitterion + glutamate(1-) + L-glutamine zwitterion + L-proline + L-histidine zwitterion + L-alanine zwitterion + L-serine + L-cysteine zwitterion + L-methionine zwitterion + L-phenylalanine + L-tryptophan zwitterion + AMP + GMP(3-) + CMP + UMP(2-) + dAMP + dGMP(2-) + dCMP(2-) + dTMP + glycogen + ATP => ADP + phosphate + biomass